Cysteine and methionine metabolism in Pyrococcus sp. ST04
Subsystem of Path2Models BMID000000142823, a genome-scale metabolic model of Pyrococcus sp. ST04. It holds 22 reactions and 18 genes.
The model assigns no subsystems; reactions are grouped by the KEGG pathway of their KEGG reaction, so a group may be only a fragment of its pathway. Arrows are two-way because the pipeline did not curate directions.

1. ATP:L-aspartate 4-phosphotransferase (MNXR861_i), EC 2.7.2.4
   ATP + L-aspartate(1-) <-> 4-phosphonato-L-aspartic acid(2-) + ADP  (intracellular)
   Genes: PY04_RS05245 or PY04_RS05250

2. L-Aspartate-4-semialdehyde:NADP+ oxidoreductase (phosphorylating) (MNXR832_i), EC 1.2.1.11
   H(+) + 4-phosphonato-L-aspartic acid(2-) + NADPH <-> L-aspartate 4-semialdehyde + NADP(+) + phosphate  (intracellular)
   Genes: asd

3. L-Homoserine:NAD+ oxidoreductase (MNXR3044_i), EC 1.1.1.3
   H(+) + NADH(2-) + L-aspartate 4-semialdehyde <-> L-homoserine zwitterion + NAD(+)  (intracellular)
   Genes: PY04_RS04125

4. L-homoserine:NADP+ oxidoreductase (MNXR3045_i), EC 1.1.1.3
   H(+) + L-aspartate 4-semialdehyde + NADPH <-> L-homoserine zwitterion + NADP(+)  (intracellular)
   Genes: PY04_RS04125

5. 5-Methylthio-5-deoxy-D-ribose-1-phosphate ketol-isomerase (MNXR3650_i), EC 5.3.1.23
   S-methyl-5-thio-alpha-D-ribose 1-phosphate(2-) <-> S-methyl-5-thio-D-ribulose 1-phosphate(2-)  (intracellular)
   Genes: mtnA

6. S-methyl-5'-thioadenosine:phosphate S-methyl-5-thio-alpha-D-ribosyl-transferase (MNXR3639_i), EC 2.4.2.28
   adenine + S-methyl-5-thio-alpha-D-ribose 1-phosphate(2-) <-> 5'-S-methyl-5'-thioadenosine + phosphate  (intracellular)
   Genes: PY04_RS01240 or mtnP

7. S-adenosylmethioninamine:putrescine 3-aminopropyltransferase (MNXR4892_i), EC 2.5.1.16
   H(+) + spermidine(3+) + 5'-S-methyl-5'-thioadenosine <-> putrescine + S-adenosylmethioninaminium  (intracellular)
   Genes: speE

8. S-adenosyl-L-methionine carboxy-lyase [(5-deoxy-5-adenosyl)(3-aminopropyl)methylsulfonium-forming] (MNXR484_i), EC 4.1.1.50
   H(+) + S-adenosyl-L-methionine <-> CO(2) + S-adenosylmethioninaminium  (intracellular)
   Genes: speD

9. S-adenosylmethioninamine:spermidine 3-aminopropyltransferase (MNXR4895_i), EC 2.5.1.16, 2.5.1.22
   H(+) + 5'-S-methyl-5'-thioadenosine + spermine(4+) <-> spermidine(3+) + S-adenosylmethioninaminium  (intracellular)
   Genes: speE

10. S-Adenosyl-L-homocysteine hydrolase (MNXR578_i), EC 3.3.1.1
   S-adenosyl-L-homocysteine + H2O <-> homocysteine zwitterion + adenosine  (intracellular)
   Genes: PY04_RS03045

11. 5-Methyltetrahydropteroyltri-L-glutamate:L-homocysteine S-methyltransferase (MNXR7613_i), EC 2.1.1.14
   homocysteine zwitterion + 5-methyltetrahydropteroyltri-L-glutamate(4-) <-> tetrahydropteroyltri-L-glutamate(4-) + L-methionine zwitterion  (intracellular)
   Genes: PY04_RS04685 or PY04_RS04690

12. ATP:L-methionine S-adenosyltransferase (MNXR3487_i), EC 2.5.1.6
   H2O + ATP + L-methionine zwitterion <-> diphosphate(3-) + S-adenosyl-L-methionine + phosphate  (intracellular)
   Genes: PY04_RS09140

13. S-Adenosyl-L-methionine:DNA (cytosine-5-)-methyltransferase (MNXR59724_i), EC 2.1.1.37
   H(+) + a DNA 5-methylcytosine + S-adenosyl-L-homocysteine <-> DNA-Cytosines + S-adenosyl-L-methionine  (intracellular)
   Genes: PY04_RS00615

14. S-Adenosyl-L-methionine:L-homocysteine S-methyltransferase (MNXR2929_i), EC 2.1.1.-, 2.1.1.10
   H(+) + S-adenosyl-L-homocysteine + L-methionine zwitterion <-> homocysteine zwitterion + S-adenosyl-L-methionine  (intracellular)
   Genes: PY04_RS04685 or PY04_RS04690

15. 5-Methyltetrahydrofolate:L-homocysteine S-methyltransferase (MNXR3495_i), EC 2.1.1.13, 2.1.1.14
   L-methionine zwitterion + (6S)-5,6,7,8-tetrahydrofolate <-> homocysteine zwitterion + 5-methyltetrahydrofolate(2-)  (intracellular)
   Genes: PY04_RS04685 or PY04_RS04690

16. Trimethylaminoacetate:L-homosysteine S-methyltransferase (MNXR949_i), EC 2.1.1.5
   homocysteine zwitterion + betaine <-> N,N-dimethylglycine zwitterion + L-methionine zwitterion  (intracellular)
   Genes: PY04_RS04685 or PY04_RS04690

17. O3-acetyl-L-serine:hydrogen-sulfide 2-amino-2-carboxyethyltransferase (MNXR30965_i), EC 2.5.1.47, 2.5.1.49, 2.5.1.65, 4.2.99.8
   acetate + L-cysteine zwitterion <-> O-acetyl-L-serine zwitterion + hydrogen sulfide  (intracellular)
   Genes: PY04_RS09105

18. D-cysteine sulfide-lyase (deaminating; pyruvate-forming) (MNXR33930_i), EC 4.4.1.15
   H2O + D-cysteine zwitterion <-> H(+) + NH4(+) + pyruvate + hydrogen sulfide  (intracellular)
   Genes: PY04_RS00675

19. L-cysteate:2-oxoglutarate aminotransferase (MNXR31786_i), EC 2.6.1.1
   2-oxoglutarate + L-cysteate(1-) <-> 3-sulfonatopyruvate(2-) + L-glutamate  (intracellular)
   Genes: PY04_RS03675 or PY04_RS08445

20. 3-sulfino-L-alanine:2-oxoglutarate aminotransferase (MNXR54915_i), EC 2.6.1.-, 2.6.1.1
   2-oxoglutarate + 3-sulfino-L-alanine <-> 3-sulfinyl-pyruvate + L-glutamate  (intracellular)
   Genes: PY04_RS03675 or PY04_RS08445

21. L-Cysteine:2-oxoglutarate aminotransferase (MNXR30967_i), EC 2.6.1.1, 2.6.1.3
   2-oxoglutarate + L-cysteine zwitterion <-> 3-mercaptopyruvate + L-glutamate  (intracellular)
   Genes: PY04_RS03675 or PY04_RS08445

22. L-cysteine:2-oxoglutarate aminotransferase (MNXR1357_i), EC 2.6.1.1
   2-oxoglutarate + L-cysteine zwitterion <-> 3-mercaptopyruvate + glutamate(1-)  (intracellular)
   Genes: PY04_RS03675 or PY04_RS08445

Genes: PY04_RS05245, PY04_RS05250, asd, PY04_RS04125, mtnA, PY04_RS01240, mtnP, speE, speD, PY04_RS04685, PY04_RS04690, PY04_RS09140, PY04_RS03045, PY04_RS00615, PY04_RS09105, PY04_RS03675, PY04_RS08445, PY04_RS00675